One subsystem of JX_bin_31_pep (JianfengLiu1/Biohydrogen_GEMs_iMeta), a genome-scale metabolic model of an organism or community that the file does not name: 80 reactions and 62 genes.
The model file names no subsystems; reactions are grouped by the subsystem or pathway that their identifiers have in BiGG, VMH, KEGG or MetaCyc, so a group may be only a fragment of its pathway.

- 2-Phosphoglycolate [extracellular space] + H+ [extracellular space] <-> 2-Phosphoglycolate [cytosol] + H+ [cytosol]. 2 Phosphoglycolate transport inout via proton symport, no gene assigned.
- 3 CMP [extracellular space] + H+ [extracellular space] -> 3 CMP [cytosol] + H+ [cytosol]. 3  CMP transport in via proton symport, no gene assigned.
- 5-Methylthio-D-ribose [extracellular space] + H+ [extracellular space] -> 5-Methylthio-D-ribose [cytosol] + H+ [cytosol]. 5 Methylthio D ribose transport inout via proton symport, no gene assigned.
- 6-Phospho-D-gluconate [extracellular space] + H+ [extracellular space] <-> 6-Phospho-D-gluconate [cytosol] + H+ [cytosol]. 6 Phospho D gluconate transport inout via proton symport, no gene assigned.
- N-Acetyl-D-glucosamine [extracellular space] + Phosphoenolpyruvate [cytosol] -> N-Acetyl-D-glucosamine 6-phosphate [cytosol] + Pyruvate [cytosol]. N-Acetyl-D-glucosamine transport via PEP:Pyr PTS, encoded by JX_bin_31_GM000520 or (JX_bin_31_GM000330 and JX_bin_31_GM000520).
- D-Galactose [extracellular space] + Phosphoenolpyruvate [cytosol] <-> D-Galactose 6-phosphate [cytosol] + Pyruvate [cytosol]. Galactose transport via PTS, encoded by JX_bin_31_GM000520.
- N-Acetyl-D-mannosamine [extracellular space] + H+ [extracellular space] -> N-Acetyl-D-mannosamine [cytosol] + H+ [cytosol]. N acetyl D mannosamine proton symport, no gene assigned.
- L-Alanine [extracellular space] + ATP [cytosol] + H2O [cytosol] -> ADP [cytosol] + L-Alanine [cytosol] + H+ [cytosol] + Phosphate [cytosol]. L-alanine transport via ABC system, encoded by JX_bin_31_GM000156 or JX_bin_31_GM000971 or (JX_bin_31_GM001619 and JX_bin_31_GM001620 and JX_bin_31_GM001621 and JX_bin_31_GM001622 and JX_bin_31_GM001623).
- Arbutin [extracellular space] + Phosphoenolpyruvate [cytosol] -> Arbutin 6-phosphate [cytosol] + Pyruvate [cytosol]. Arbutin transport via PEPPyr PTS, encoded by JX_bin_31_GM000520.
- L-Arginine [extracellular space] + L Ornithine [cytosol] <-> L-Arginine [cytosol] + L Ornithine [extracellular space]. Arginineornithine antiporter, no gene assigned.
- L-Aspartate [extracellular space] + ATP [cytosol] + H2O [cytosol] -> ADP [cytosol] + L-Aspartate [cytosol] + H+ [cytosol] + Phosphate [cytosol]. L-aspartate transport via ABC system (EC 3.6.3.21), encoded by JX_bin_31_GM000156 or JX_bin_31_GM000971.
- ATP [cytosol] + Calcium [cytosol] + H2O [cytosol] -> ADP [cytosol] + Calcium [extracellular space] + H+ [cytosol] + Phosphate [cytosol]. Calcium efflux  via ABC system (EC 3.6.3.8), encoded by JX_bin_31_GM001118.
- ATP [cytosol] + Choline [extracellular space] + H2O [cytosol] -> ADP [cytosol] + Choline [cytosol] + H+ [cytosol] + Phosphate [cytosol]. Choline transport via ABC system, encoded by JX_bin_31_GM000429.
- ATP [cytosol] + L-Cysteine [extracellular space] + H2O [cytosol] -> ADP [cytosol] + L-Cysteine [cytosol] + H+ [cytosol] + Phosphate [cytosol]. L-cysteine transport via ABC system (EC 3.6.3.21), encoded by JX_bin_31_GM000156 or JX_bin_31_GM000716 or JX_bin_31_GM000971.
- D-Alanine [extracellular space] + H+ [extracellular space] -> D-Alanine [cytosol] + H+ [cytosol]. D-alanine transport via proton symport, encoded by JX_bin_31_GM000871.
- Ala L asp L [extracellular space] + ATP [cytosol] + H2O [cytosol] -> ADP [cytosol] + Ala L asp L [cytosol] + H+ [cytosol] + Phosphate [cytosol]. Dipeptide transport via ABC system  ala asp, encoded by JX_bin_31_GM000400 and JX_bin_31_GM001043.
- ATP [cytosol] + Gly glu L [extracellular space] + H2O [cytosol] -> ADP [cytosol] + Gly glu L [cytosol] + H+ [cytosol] + Phosphate [cytosol]. Dipeptide transport via ABC system  gly glu, encoded by JX_bin_31_GM000400 and JX_bin_31_GM001043.
- ATP [cytosol] + H2O [cytosol] + Met L ala L C8H16N2O3S [extracellular space] -> ADP [cytosol] + H+ [cytosol] + Met L ala L C8H16N2O3S [cytosol] + Phosphate [cytosol]. Dipeptide transport via ABC system  met ala, encoded by JX_bin_31_GM000400 and JX_bin_31_GM001043.
- ATP [cytosol] + Gly asp L [extracellular space] + H2O [cytosol] -> ADP [cytosol] + Gly asp L [cytosol] + H+ [cytosol] + Phosphate [cytosol]. Dipeptide transport via ABC system  gly asp, encoded by JX_bin_31_GM000400 and JX_bin_31_GM001043.
- ATP [cytosol] + Gly pro L C7H12N2O3 [extracellular space] + H2O [cytosol] -> ADP [cytosol] + Gly pro L C7H12N2O3 [cytosol] + H+ [cytosol] + Phosphate [cytosol]. Dipeptide transport via ABC system  gly pro L, encoded by JX_bin_31_GM000400 and JX_bin_31_GM001043.
- ATP [cytosol] + Cys Gly [extracellular space] + H2O [cytosol] -> ADP [cytosol] + Cys Gly [cytosol] + H+ [cytosol] + Phosphate [cytosol]. Dipeptide transport via ABC system  cgly, encoded by JX_bin_31_GM000400 and JX_bin_31_GM001043.
- Ala L glu L [extracellular space] + ATP [cytosol] + H2O [cytosol] -> ADP [cytosol] + Ala L glu L [cytosol] + H+ [cytosol] + Phosphate [cytosol]. Dipeptide transport via ABC system  ala glu, encoded by JX_bin_31_GM000400 and JX_bin_31_GM001043.
- ATP [cytosol] + Gly asn L [extracellular space] + H2O [cytosol] -> ADP [cytosol] + Gly asn L [cytosol] + H+ [cytosol] + Phosphate [cytosol]. Dipeptide transport via ABC system  gly asn, encoded by JX_bin_31_GM000400 and JX_bin_31_GM001043.
- H+ [extracellular space] + D-Serine [extracellular space] -> H+ [cytosol] + D-Serine [cytosol]. D-serine transport via proton symport, encoded by JX_bin_31_GM000871.
- ATP [cytosol] + Fe2+ [extracellular space] + H2O [cytosol] -> ADP [cytosol] + Fe2+ [cytosol] + H+ [cytosol] + Phosphate [cytosol]. Iron (II) transport via ABC system, encoded by JX_bin_31_GM000552 or JX_bin_31_GM000555.
- ATP [cytosol] + Iron (Fe3+) [extracellular space] + H2O [cytosol] -> ADP [cytosol] + Iron (Fe3+) [cytosol] + H+ [cytosol] + Phosphate [cytosol]. Iron (III) transport via ABC system (EC 3.6.3.30), encoded by JX_bin_31_GM000389 or JX_bin_31_GM000552 or JX_bin_31_GM000553 or (JX_bin_31_GM000552 and JX_bin_31_GM000553).
- D-Fructose [extracellular space] + Phosphoenolpyruvate [cytosol] -> D-Fructose 1-phosphate [cytosol] + Pyruvate [cytosol]. D-fructose transport via PEP:Pyr PTS, encoded by JX_bin_31_GM000520.
- Galactitol [extracellular space] + Phosphoenolpyruvate [cytosol] -> Galactitol 1-phosphate [cytosol] + Pyruvate [cytosol]. Galactitol transport via PEP:Pyr PTS, encoded by JX_bin_31_GM000520.
- D-Glucosamine [extracellular space] + Phosphoenolpyruvate [cytosol] -> D-Glucosamine 6-phosphate [cytosol] + Pyruvate [cytosol]. D-glucosamine transport via PEP:Pyr PTS, encoded by JX_bin_31_GM000520.
- D-Glucose [extracellular space] + Phosphoenolpyruvate [cytosol] -> D-Glucose 6-phosphate [cytosol] + Pyruvate [cytosol]. D-glucose transport via PEP:Pyr PTS, encoded by JX_bin_31_GM000520 or (JX_bin_31_GM000330 and JX_bin_31_GM000520).
- ATP [cytosol] + L-Glutamine [extracellular space] + H2O [cytosol] -> ADP [cytosol] + L-Glutamine [cytosol] + H+ [cytosol] + Phosphate [cytosol]. L-glutamine transport via ABC system (EC 3.6.3.21), encoded by JX_bin_31_GM000156 or JX_bin_31_GM000971 or JX_bin_31_GM001322 or (JX_bin_31_GM000153 and JX_bin_31_GM000156).
- ATP [cytosol] + L-Glutamate [extracellular space] + H2O [cytosol] -> ADP [cytosol] + L-Glutamate [cytosol] + H+ [cytosol] + Phosphate [cytosol]. L-glutamate transport via ABC system (EC 3.6.3.21), encoded by JX_bin_31_GM000156 or JX_bin_31_GM000971.
- L-Glutamate [extracellular space] + Sodium [extracellular space] -> L-Glutamate [cytosol] + Sodium [cytosol]. Na+/glutamate symport, encoded by JX_bin_31_GM000805.
- ATP [cytosol] + Glycine betaine [extracellular space] + H2O [cytosol] -> ADP [cytosol] + Glycine betaine [cytosol] + H+ [cytosol] + Phosphate [cytosol]. Glycine betaine transport via ABC system, encoded by JX_bin_31_GM000429.
- Glycine betaine [extracellular space] + H+ [extracellular space] -> Glycine betaine [cytosol] + H+ [cytosol]. Glycine betaine transport via proton symport, reversible, encoded by JX_bin_31_GM000132.
- ATP [cytosol] + Reduced glutathione [extracellular space] + H2O [cytosol] -> ADP [cytosol] + Reduced glutathione [cytosol] + H+ [cytosol] + Phosphate [cytosol]. Glutathione transport, encoded by JX_bin_31_GM000156 or JX_bin_31_GM000400 or JX_bin_31_GM001039 or (JX_bin_31_GM000400 and JX_bin_31_GM001042).
- Hydrogen sulfide [cytosol] <-> Hydrogen sulfide [extracellular space]. H2s transport (diffusion), spontaneous (no gene).
- ATP [cytosol] + H2O [cytosol] + L-Histidine [extracellular space] -> ADP [cytosol] + H+ [cytosol] + L-Histidine [cytosol] + Phosphate [cytosol]. L-histidine transport via ABC system (EC 3.6.3.21), encoded by JX_bin_31_GM000156 or JX_bin_31_GM000971.
- Sodium [extracellular space] + Succinate [extracellular space] -> Sodium [cytosol] + Succinate [cytosol]. Na+/succinate symporter, encoded by JX_bin_31_GM001650.
- ATP [cytosol] + H2O [cytosol] + L-Isoleucine [extracellular space] -> ADP [cytosol] + H+ [cytosol] + L-Isoleucine [cytosol] + Phosphate [cytosol]. L-isoleucine transport via ABC system, encoded by JX_bin_31_GM000156 or JX_bin_31_GM000971 or (JX_bin_31_GM001619 and JX_bin_31_GM001620 and JX_bin_31_GM001621 and JX_bin_31_GM001622 and JX_bin_31_GM001623).
- H+ [extracellular space] + L-Isoleucine [extracellular space] -> H+ [cytosol] + L-Isoleucine [cytosol]. L isoleucine reversible transport via proton symport, encoded by JX_bin_31_GM000409 or (JX_bin_31_GM001045 and JX_bin_31_GM001046).
- Potassium [extracellular space] <-> Potassium [cytosol]. Potassium transport via uniport (facilitated diffusion), encoded by JX_bin_31_GM001429.
- ATP [cytosol] + H2O [cytosol] + L-Leucine [extracellular space] -> ADP [cytosol] + H+ [cytosol] + L-Leucine [cytosol] + Phosphate [cytosol]. L-leucine transport via ABC system, encoded by JX_bin_31_GM000156 or JX_bin_31_GM000971 or (JX_bin_31_GM001619 and JX_bin_31_GM001620 and JX_bin_31_GM001621 and JX_bin_31_GM001622 and JX_bin_31_GM001623).
- L-Leucine [periplasm] + Sodium [periplasm] <-> L-Leucine [cytosol] + Sodium [cytosol]. L-leucine transport in via sodium symport, encoded by JX_bin_31_GM000409.
- H+ [extracellular space] + L-Leucine [extracellular space] -> H+ [cytosol] + L-Leucine [cytosol]. L leucine reversible transport via proton symport, encoded by JX_bin_31_GM000409 or (JX_bin_31_GM001045 and JX_bin_31_GM001046).
- H+ [extracellular space] + Lipoate [extracellular space] -> H+ [cytosol] + Lipoate [cytosol]. Lipoate transport via proton symport, encoded by JX_bin_31_GM000315.
- Maltose [extracellular space] + Phosphoenolpyruvate [cytosol] -> Maltose 6'-phosphate [cytosol] + Pyruvate [cytosol]. Maltose transport via PEP:Pyr PTS, encoded by JX_bin_31_GM000520 or (JX_bin_31_GM000330 and JX_bin_31_GM000520).
- L-Malate [extracellular space] + Sodium [extracellular space] -> L-Malate [cytosol] + Sodium [cytosol]. Namalate symporter, encoded by JX_bin_31_GM001650.
- D-Mannose [extracellular space] + Phosphoenolpyruvate [cytosol] -> D-Mannose 6-phosphate [cytosol] + Pyruvate [cytosol]. D-mannose transport via PEP:Pyr PTS, encoded by JX_bin_31_GM000520 or (JX_bin_31_GM000330 and JX_bin_31_GM000520).
- ATP [cytosol] + H2O [cytosol] + D-Methionine [extracellular space] -> ADP [cytosol] + H+ [cytosol] + D-Methionine [cytosol] + Phosphate [cytosol]. D-methionine transport via ABC system, encoded by JX_bin_31_GM001517 or (JX_bin_31_GM001049 and JX_bin_31_GM001517) or (JX_bin_31_GM001517 and JX_bin_31_GM001518) or (JX_bin_31_GM001204 and JX_bin_31_GM001518 and JX_bin_31_GM001519).
- ATP [cytosol] + H2O [cytosol] + L Methionine S oxide [extracellular space] -> ADP [cytosol] + H+ [cytosol] + L Methionine S oxide [cytosol] + Phosphate [cytosol]. L methionine S oxide transport via ABC system, encoded by JX_bin_31_GM001517.
- ATP [cytosol] + H2O [cytosol] + L-Methionine [extracellular space] -> ADP [cytosol] + H+ [cytosol] + L-Methionine [cytosol] + Phosphate [cytosol]. L-methionine transport via ABC system, encoded by JX_bin_31_GM000156 or JX_bin_31_GM000971 or JX_bin_31_GM001517 or JX_bin_31_GM001518 or (JX_bin_31_GM001049 and JX_bin_31_GM001517) or (JX_bin_31_GM001517 and JX_bin_31_GM001518) or (JX_bin_31_GM001049 and JX_bin_31_GM001517 and JX_bin_31_GM001518).
- Fumarate [extracellular space] + Sodium [extracellular space] -> Fumarate [cytosol] + Sodium [cytosol]. Na+/fumarate symporter, encoded by JX_bin_31_GM001650.
- Magnesium [cytosol] <-> Magnesium [extracellular space]. Magnesium transport in/out via permease (no H+), encoded by JX_bin_31_GM000292 or JX_bin_31_GM001499 or JX_bin_31_GM001574.
- D-Mannitol [extracellular space] + Phosphoenolpyruvate [cytosol] -> D-Mannitol 1-phosphate [cytosol] + Pyruvate [cytosol]. Mannitol transport via PEP:Pyr PTS, encoded by JX_bin_31_GM000520.
- ATP [cytosol] + H2O [cytosol] + Manganese [extracellular space] -> ADP [cytosol] + H+ [cytosol] + Manganese [cytosol] + Phosphate [cytosol]. Manganese transport via ABC system (EC 3.6.3.35), encoded by JX_bin_31_GM000143 or JX_bin_31_GM000557.
- ATP [cytosol] + H2O [cytosol] + Phosphate [extracellular space] -> ADP [cytosol] + H+ [cytosol] + 2 Phosphate [cytosol]. Phosphate transport via ABC system (EC 3.6.3.27), encoded by JX_bin_31_GM000163 or JX_bin_31_GM000164 or JX_bin_31_GM000165.
- H2O [cytosol] + Sodium [cytosol] + Diphosphate [cytosol] -> H+ [cytosol] + Sodium [extracellular space] + 2 Phosphate [cytosol]. Inorganic diphosphatase (sodium translocation), encoded by JX_bin_31_GM001382.
- ATP [cytosol] + H2O [cytosol] + Proline-histidine-glutamine tripeptide [extracellular space] -> ADP [cytosol] + H+ [cytosol] + Phosphate [cytosol] + Proline-histidine-glutamine tripeptide [cytosol]. Tripeptide Opp3 transport, encoded by JX_bin_31_GM001040 and JX_bin_31_GM001041.
- ATP [cytosol] + H2O [cytosol] + L-Proline [extracellular space] -> ADP [cytosol] + H+ [cytosol] + Phosphate [cytosol] + L-Proline [cytosol]. L-proline transport via ABC system, encoded by JX_bin_31_GM000156 or JX_bin_31_GM000430 or JX_bin_31_GM000971.
- ATP [cytosol] + H2O [cytosol] + Putrescine [extracellular space] -> ADP [cytosol] + H+ [cytosol] + Phosphate [cytosol] + Putrescine [cytosol]. Putrescine transport via ABC system (EC 3.6.3.31), encoded by JX_bin_31_GM000236 or JX_bin_31_GM000279.
- ATP [cytosol] + H2O [cytosol] + Serine-glutamine-glycine tripeptide [extracellular space] -> ADP [cytosol] + H+ [cytosol] + Phosphate [cytosol] + Serine-glutamine-glycine tripeptide [cytosol]. Tripeptide transport, encoded by JX_bin_31_GM001040 and JX_bin_31_GM001041.
- ATP [cytosol] + H2O [cytosol] + Iron bound extracellular staphyloferrin A [extracellular space] -> ADP [cytosol] + Fe2+ [cytosol] + H+ [cytosol] + Phosphate [cytosol] + Staphyloferrin A [cytosol]. Siderophore Mediated Iron Acquisition: Staphyloferrin B transport via ABC, encoded by JX_bin_31_GM000552.
- ATP [cytosol] + H2O [cytosol] + Staphyloferrin A [cytosol] -> ADP [cytosol] + H+ [cytosol] + Phosphate [cytosol] + Staphyloferrin A [extracellular space]. Siderophore Mediated Iron Acquisition: Staphyloferrin A export, encoded by JX_bin_31_GM000552.
- Phosphoenolpyruvate [cytosol] + Sucrose [extracellular space] -> Pyruvate [cytosol] + Sucrose 6-phosphate [cytosol]. Sucrose transport via PEP:Pyr PTS, encoded by JX_bin_31_GM000520.
- ATP [cytosol] + H2O [cytosol] + Sulfate [extracellular space] -> ADP [cytosol] + H+ [cytosol] + Phosphate [cytosol] + Sulfate [cytosol]. Sulfate transport via ABC system (EC 3.6.3.25), encoded by JX_bin_31_GM000279 or JX_bin_31_GM000465.
- ATP [cytosol] + H2O [cytosol] + Taurine [extracellular space] -> ADP [cytosol] + H+ [cytosol] + Phosphate [cytosol] + Taurine [cytosol]. Taurine transport via ABC system (EC 3.6.3.36), encoded by JX_bin_31_GM000289.
- ATP [cytosol] + H2O [cytosol] + L-Valine [extracellular space] -> ADP [cytosol] + H+ [cytosol] + Phosphate [cytosol] + L-Valine [cytosol]. L-valine transport via ABC system, encoded by JX_bin_31_GM000156 or JX_bin_31_GM000971 or (JX_bin_31_GM001619 and JX_bin_31_GM001620 and JX_bin_31_GM001621 and JX_bin_31_GM001622 and JX_bin_31_GM001623).
- H+ [extracellular space] + L-Valine [extracellular space] -> H+ [cytosol] + L-Valine [cytosol]. L valine reversible transport via proton symport, encoded by JX_bin_31_GM000409 or (JX_bin_31_GM001045 and JX_bin_31_GM001046).
- H+ [extracellular space] + Xanthine [extracellular space] -> H+ [cytosol] + Xanthine [cytosol]. Xanthine transport in via proton symport, encoded by JX_bin_31_GM000811.
- ATP [cytosol] + H2O [cytosol] + D-Xylose [extracellular space] -> ADP [cytosol] + H+ [cytosol] + Phosphate [cytosol] + D-Xylose [cytosol]. D-xylose transport via ABC system, encoded by JX_bin_31_GM000398 and JX_bin_31_GM000400.
- ATP [cytosol] + H2O [cytosol] + Zinc [extracellular space] -> ADP [cytosol] + H+ [cytosol] + Phosphate [cytosol] + Zinc [cytosol]. Zinc transport via ABC system (EC 3.6.3.5), encoded by JX_bin_31_GM000143 or JX_bin_31_GM000402.
- R Acetoin [extracellular space] + ATP [cytosol] + H2O [cytosol] -> R Acetoin [cytosol] + ADP [cytosol] + H+ [cytosol] + Phosphate [cytosol]. Acetoin transport via ABC system, encoded by JX_bin_31_GM000417 or (JX_bin_31_GM000085 and JX_bin_31_GM000650).
- R Acetoin [cytosol] + ATP [cytosol] + H2O [cytosol] -> R Acetoin [extracellular space] + ADP [cytosol] + H+ [cytosol] + Phosphate [cytosol]. Acetoin efflux  via ABC system, encoded by JX_bin_31_GM000085 and JX_bin_31_GM000650.
- Citrate [cytosol] + H+ [extracellular space] -> Citrate [extracellular space] + H+ [cytosol]. Citrate transport out via proton antiport, no gene assigned.
- ATP [cytosol] + 2 Citrate [extracellular space] + Iron (Fe3+) [extracellular space] + H2O [cytosol] -> ADP [cytosol] + 2 Citrate [cytosol] + Iron (Fe3+) [cytosol] + H+ [cytosol] + Phosphate [cytosol]. Iron  III  dicitrate transport via ABC system, encoded by JX_bin_31_GM000389 or (JX_bin_31_GM000387 and JX_bin_31_GM000389) or (JX_bin_31_GM000388 and JX_bin_31_GM000389) or (JX_bin_31_GM000387 and JX_bin_31_GM000388 and JX_bin_31_GM000389).
- Co2+ [cytosol] <-> Co2+ [extracellular space]. Cobalt (Co+2) transport via diffusion (extracellular to cytoplasm), encoded by JX_bin_31_GM000292 or JX_bin_31_GM001499.
- ATP [cytosol] + Co2+ [extracellular space] + H2O [cytosol] -> ADP [cytosol] + Co2+ [cytosol] + H+ [cytosol] + Phosphate [cytosol]. Cobalt transport via ABC system, encoded by JX_bin_31_GM000402 or JX_bin_31_GM000551 or JX_bin_31_GM001250.
Boundary reactions, extracellular space, both ways: 4-Hydroxy-benzyl alcohol; Chloride.

Subsystem: Transport